Model Exported from COBRA Toolbox (emilpaulitz/PCM): Reactions with no subsystem (part 3 of 3)
Organism: an organism or community that the file does not name
721 reactions and 574 genes.

393. usage_prot_G01159
   prot_pool -> prot_G01159  (chloroplast)
   Genes: ATTaz_0_4G14310

394. usage_prot_G01164
   prot_pool -> prot_G01164  (chloroplast)
   Genes: ATTaz_0_4G31020

395. usage_prot_G01165
   prot_pool -> prot_G01165  (chloroplast)
   Genes: ATTaz_0_4G13720

396. usage_prot_G01175
   prot_pool -> prot_G01175  (chloroplast)
   Genes: ATTaz_0_4G44960

397. usage_prot_G01176
   prot_pool -> prot_G01176  (chloroplast)
   Genes: ATTaz_0_4G13650

398. usage_prot_G01178
   prot_pool -> prot_G01178  (chloroplast)
   Genes: ATTaz_0_4G16120

399. usage_prot_G01180
   prot_pool -> prot_G01180  (chloroplast)
   Genes: ATTaz_0_4G45970

400. usage_prot_G01185
   prot_pool -> prot_G01185  (chloroplast)
   Genes: ATTaz_0_4G22090

401. usage_prot_G01188
   prot_pool -> prot_G01188  (chloroplast)
   Genes: ATTaz_0_4G39050

402. usage_prot_G01189
   prot_pool -> prot_G01189  (chloroplast)
   Genes: ATTaz_0_4G42750

403. usage_prot_G01190
   prot_pool -> prot_G01190  (chloroplast)
   Genes: ATTaz_0_4G35950

404. usage_prot_G01193
   prot_pool -> prot_G01193  (chloroplast)
   Genes: ATTaz_0_4G45870

405. usage_prot_G01194
   prot_pool -> prot_G01194  (chloroplast)
   Genes: ATTaz_0_4G32140

406. usage_prot_G01197
   prot_pool -> prot_G01197  (chloroplast)
   Genes: ATTaz_0_4G45490

407. usage_prot_G01202
   prot_pool -> prot_G01202  (chloroplast)
   Genes: ATTaz_0_5G24080

408. usage_prot_G01203
   prot_pool -> prot_G01203  (chloroplast)
   Genes: ATTaz_0_5G26910

409. usage_prot_G01217
   prot_pool -> prot_G01217  (chloroplast)
   Genes: ATTaz_0_5G59840

410. usage_prot_G01221
   prot_pool -> prot_G01221  (chloroplast)
   Genes: ATTaz_0_5G47220

411. usage_prot_G01223
   prot_pool -> prot_G01223  (chloroplast)
   Genes: ATTaz_0_5G24970

412. usage_prot_G01225
   prot_pool -> prot_G01225  (chloroplast)
   Genes: ATTaz_0_5G42810

413. usage_prot_G01230
   prot_pool -> prot_G01230  (chloroplast)
   Genes: ATTaz_0_5G49070

414. usage_prot_G01233
   prot_pool -> prot_G01233  (chloroplast)
   Genes: ATTaz_0_5G29460

415. usage_prot_G01238
   prot_pool -> prot_G01238  (chloroplast)
   Genes: ATTaz_0_5G13060

416. usage_prot_G01242
   prot_pool -> prot_G01242  (chloroplast)
   Genes: ATTaz_0_5G51270

417. usage_prot_G01245
   prot_pool -> prot_G01245  (chloroplast)
   Genes: ATTaz_0_5G21010

418. usage_prot_G01257
   prot_pool -> prot_G01257  (chloroplast)
   Genes: ATTaz_0_5G35450

419. usage_prot_G01264
   prot_pool -> prot_G01264  (chloroplast)
   Genes: ATTaz_0_5G55540

420. usage_prot_G01266
   prot_pool -> prot_G01266  (chloroplast)
   Genes: ATTaz_0_5G64520

421. usage_prot_G01270
   prot_pool -> prot_G01270  (chloroplast)
   Genes: ATTaz_0_5G63230

422. usage_prot_G01278
   prot_pool -> prot_G01278  (chloroplast)
   Genes: ATTaz_0_5G37890

423. usage_prot_G01281
   prot_pool -> prot_G01281  (chloroplast)
   Genes: ATTaz_0_5G35560

424. usage_prot_G01283
   prot_pool -> prot_G01283  (chloroplast)
   Genes: ATTaz_0_5G23400

425. usage_prot_G01285
   prot_pool -> prot_G01285  (chloroplast)
   Genes: ATTaz_0_5G35920

426. usage_prot_G01290
   prot_pool -> prot_G01290  (chloroplast)
   Genes: ATTaz_0_5G50540

427. usage_prot_G01295
   prot_pool -> prot_G01295  (chloroplast)
   Genes: ATTaz_0_5G35770

428. usage_prot_G01297
   prot_pool -> prot_G01297  (chloroplast)
   Genes: ATTaz_0_5G41750

429. usage_prot_G01304
   prot_pool -> prot_G01304  (chloroplast)
   Genes: ATTaz_0_5G64940

430. usage_prot_G01307
   prot_pool -> prot_G01307  (chloroplast)
   Genes: ATTaz_0_5G52130

431. usage_prot_G01309
   prot_pool -> prot_G01309  (chloroplast)
   Genes: ATTaz_0_5G64590

432. usage_prot_G01313
   prot_pool -> prot_G01313  (chloroplast)
   Genes: ATTaz_0_5G53420

433. usage_prot_G01317
   prot_pool -> prot_G01317  (chloroplast)
   Genes: ATTaz_0_5G19230

434. usage_prot_G01319
   prot_pool -> prot_G01319  (chloroplast)
   Genes: ATTaz_0_5G44970

435. usage_prot_G01323
   prot_pool -> prot_G01323  (chloroplast)
   Genes: ATTaz_0_5G22620

436. usage_prot_G01348
   prot_pool -> prot_G01348  (chloroplast)
   Genes: ATTaz_0_5G37900

437. usage_prot_G01349
   prot_pool -> prot_G01349  (chloroplast)
   Genes: ATTaz_0_5G56390

438. usage_prot_G01362
   prot_pool -> prot_G01362  (chloroplast)
   Genes: ATTaz_0_5G42840

439. usage_prot_G01363
   prot_pool -> prot_G01363  (chloroplast)
   Genes: ATTaz_0_5G31080

440. usage_prot_G01368
   prot_pool -> prot_G01368  (chloroplast)
   Genes: ATTaz_0_5G14420

441. usage_prot_G01374
   prot_pool -> prot_G01374  (chloroplast)
   Genes: ATTaz_0_5G62630

442. usage_prot_G01384
   prot_pool -> prot_G01384  (chloroplast)
   Genes: ATTaz_0_5G24260

443. usage_prot_G01392
   prot_pool -> prot_G01392  (chloroplast)
   Genes: ATTaz_0_5G61140

444. usage_prot_G01394
   prot_pool -> prot_G01394  (chloroplast)
   Genes: ATTaz_0_5G61890

445. usage_prot_G01398
   prot_pool -> prot_G01398  (chloroplast)
   Genes: ATTaz_0_5G45320

446. usage_prot_G01404
   prot_pool -> prot_G01404  (chloroplast)
   Genes: ATTaz_0_5G65470

447. usage_prot_G01410
   prot_pool -> prot_G01410  (chloroplast)
   Genes: ATTaz_0_5G21000

448. usage_prot_G01412
   prot_pool -> prot_G01412  (chloroplast)
   Genes: ATTaz_0_5G56830

449. usage_prot_G01415
   prot_pool -> prot_G01415  (chloroplast)
   Genes: ATTaz_0_5G24090

450. usage_prot_G01417
   prot_pool -> prot_G01417  (chloroplast)
   Genes: ATTaz_0_5G29800

451. usage_prot_G01434
   prot_pool -> prot_G01434  (chloroplast)
   Genes: ATTaz_0_5G37880

452. usage_prot_G01443
   prot_pool -> prot_G01443  (chloroplast)
   Genes: ATTaz_0_5G26340

453. usage_prot_G01444
   prot_pool -> prot_G01444  (chloroplast)
   Genes: ATTaz_0_5G52850

454. usage_prot_G01445
   prot_pool -> prot_G01445  (chloroplast)
   Genes: ATTaz_0_5G64820

455. usage_prot_G01447
   prot_pool -> prot_G01447  (chloroplast)
   Genes: ATTaz_0_5G18010

456. usage_prot_G01449
   prot_pool -> prot_G01449  (chloroplast)
   Genes: ATTaz_0_5G13450

457. usage_prot_G01458
   prot_pool -> prot_G01458  (chloroplast)
   Genes: ATTaz_0_5G31200

458. usage_prot_G01466
   prot_pool -> prot_G01466  (chloroplast)
   Genes: ATTaz_0_5G10220

459. usage_prot_G01471
   prot_pool -> prot_G01471  (chloroplast)
   Genes: ATTaz_0_5G62370

460. usage_prot_G01473
   prot_pool -> prot_G01473  (chloroplast)
   Genes: ATTaz_0_5G18550

461. usage_prot_G01480
   prot_pool -> prot_G01480  (chloroplast)
   Genes: ATTaz_0_5G25720

462. usage_prot_G01484
   prot_pool -> prot_G01484  (chloroplast)
   Genes: ATTaz_0_5G56770

463. usage_prot_G01485
   prot_pool -> prot_G01485  (chloroplast)
   Genes: ATTaz_0_5G61670

464. usage_prot_G01487
   prot_pool -> prot_G01487  (chloroplast)
   Genes: ATTaz_0_5G51610

465. usage_prot_G01491
   prot_pool -> prot_G01491  (chloroplast)
   Genes: ATTaz_0_5G21290

466. usage_prot_G01494
   prot_pool -> prot_G01494  (chloroplast)
   Genes: ATTaz_0_5G21490

467. usage_prot_G01503
   prot_pool -> prot_G01503  (chloroplast)
   Genes: ATTaz_0_5G60010

468. ATP:Sedoheptulose 7-phosphate 1-phosphotransferase (R01843_EXP_2), EC 2.7.1.11
   Adenosine 5-triphosphate + Sedoheptulose 7-phosphate + 0.0380921 prot_G01503 -> Adenosine 5-diphosphate + H+, proton + Sedoheptulose 1,7-bisphosphate  (chloroplast)
   Genes: ATTaz_0_5G60010

469. usage_prot_G01506
   prot_pool -> prot_G01506  (chloroplast)
   Genes: ATTaz_0_5G17020

470. usage_prot_G01507
   prot_pool -> prot_G01507  (chloroplast)
   Genes: ATTaz_0_5G21170

471. usage_prot_G01516
   prot_pool -> prot_G01516  (chloroplast)
   Genes: ATTaz_0_5G20130

472. usage_prot_G01523
   prot_pool -> prot_G01523  (chloroplast)
   Genes: ATTaz_0_5G14410

473. usage_prot_G01524
   prot_pool -> prot_G01524  (chloroplast)
   Genes: ATTaz_0_5G28540

474. usage_prot_G01529
   prot_pool -> prot_G01529  (chloroplast)
   Genes: ATTaz_0_5G24220

475. usage_prot_G01538
   prot_pool -> prot_G01538  (chloroplast)
   Genes: ATTaz_0_5G17510

476. usage_prot_G01546
   prot_pool -> prot_G01546  (chloroplast)
   Genes: ATTaz_0_5G13780

477. usage_prot_G01555
   prot_pool -> prot_G01555  (chloroplast)
   Genes: ATTaz_0_5G36570

478. usage_prot_G01562
   prot_pool -> prot_G01562  (chloroplast)
   Genes: ATTaz_0_5G12500

479. usage_prot_G01575
   prot_pool -> prot_G01575  (chloroplast)
   Genes: ATTaz_0_CG11420

480. usage_prot_G01576
   prot_pool -> prot_G01576  (chloroplast)
   Genes: ATTaz_0_CG10460

481. usage_prot_G01580
   prot_pool -> prot_G01580  (chloroplast)
   Genes: ATTaz_0_CG10630

482. usage_prot_G01581
   prot_pool -> prot_G01581  (chloroplast)
   Genes: ATTaz_0_CG11590

483. usage_prot_G01583
   prot_pool -> prot_G01583  (chloroplast)
   Genes: ATTaz_0_CG11080

484. usage_prot_G01585
   prot_pool -> prot_G01585  (chloroplast)
   Genes: ATTaz_0_CG10270

485. usage_prot_G01589
   prot_pool -> prot_G01589  (chloroplast)
   Genes: ATTaz_0_CG10700

486. usage_prot_G01590
   prot_pool -> prot_G01590  (chloroplast)
   Genes: ATTaz_0_CG10200

487. usage_prot_G01591
   prot_pool -> prot_G01591  (chloroplast)
   Genes: ATTaz_0_CG11470

488. usage_prot_G01594
   prot_pool -> prot_G01594  (chloroplast)
   Genes: ATTaz_0_CG10380

489. usage_prot_G01597
   prot_pool -> prot_G01597  (chloroplast)
   Genes: ATTaz_0_CG10560

490. usage_prot_G01602
   prot_pool -> prot_G01602  (chloroplast)
   Genes: ATTaz_0_CG10410

491. usage_prot_G01604
   prot_pool -> prot_G01604  (chloroplast)
   Genes: ATTaz_0_CG10850

492. usage_prot_G01611
   prot_pool -> prot_G01611  (chloroplast)
   Genes: ATTaz_0_CG10260

493. usage_prot_G01612
   prot_pool -> prot_G01612  (chloroplast)
   Genes: ATTaz_0_CG10650

494. usage_prot_G01614
   prot_pool -> prot_G01614  (chloroplast)
   Genes: ATTaz_0_CG10760

495. usage_prot_G01617
   prot_pool -> prot_G01617  (chloroplast)
   Genes: ATTaz_0_CG10420

496. usage_prot_G01618
   prot_pool -> prot_G01618  (chloroplast)
   Genes: ATTaz_0_CG10130

497. usage_prot_G01619
   prot_pool -> prot_G01619  (chloroplast)
   Genes: ATTaz_0_CG10500

498. usage_prot_G01624
   prot_pool -> prot_G01624  (chloroplast)
   Genes: ATTaz_0_CG10570

499. usage_prot_G01625
   prot_pool -> prot_G01625  (chloroplast)
   Genes: ATTaz_0_CG10640

500. usage_prot_G01626
   prot_pool -> prot_G01626  (chloroplast)
   Genes: ATTaz_0_CG10710

501. usage_prot_G01628
   prot_pool -> prot_G01628  (chloroplast)
   Genes: ATTaz_0_CG10210

502. usage_prot_G01630
   prot_pool -> prot_G01630  (chloroplast)
   Genes: ATTaz_0_CG10490

503. usage_prot_G01635
   prot_pool -> prot_G01635  (chloroplast)
   Genes: ATTaz_0_CG11380

504. usage_prot_G01641
   prot_pool -> prot_G01641  (chloroplast)
   Genes: ATTaz_0_CG10050

505. usage_prot_G01643
   prot_pool -> prot_G01643  (chloroplast)
   Genes: ATTaz_0_CG11200

506. usage_prot_G01644
   prot_pool -> prot_G01644  (chloroplast)
   Genes: ATTaz_0_CG10470

507. usage_prot_G01648
   prot_pool -> prot_G01648  (chloroplast)
   Genes: ATTaz_0_CG10190

508. usage_prot_G01651
   prot_pool -> prot_G01651  (chloroplast)
   Genes: ATTaz_0_CG10060

509. usage_prot_G01655
   prot_pool -> prot_G01655  (chloroplast)
   Genes: ATTaz_0_CG10810

510. usage_prot_G01659
   prot_pool -> prot_G01659  (chloroplast)
   Genes: ATTaz_0_CG10320

511. usage_prot_G01664
   prot_pool -> prot_G01664  (chloroplast)
   Genes: ATTaz_0_CG10740

512. usage_prot_G01669
   prot_pool -> prot_G01669  (chloroplast)
   Genes: ATTaz_0_CG10390

513. usage_prot_G01672
   prot_pool -> prot_G01672  (chloroplast)
   Genes: ATTaz_0_CG10120

514. usage_prot_G01673
   prot_pool -> prot_G01673  (chloroplast)
   Genes: ATTaz_0_CG10430

515. usage_prot_G01676
   prot_pool -> prot_G01676  (chloroplast)
   Genes: ATTaz_0_CG10860

516. usage_prot_G01677
   prot_pool -> prot_G01677  (chloroplast)
   Genes: ATTaz_0_CG10660

517. usage_prot_G01678
   prot_pool -> prot_G01678  (chloroplast)
   Genes: ATTaz_0_CG10250

518. usage_prot_G01681
   prot_pool -> prot_G01681  (chloroplast)
   Genes: ATTaz_0_CG10750

519. usage_prot_G01683
   prot_pool -> prot_G01683  (chloroplast)
   Genes: ATTaz_0_CG11000

520. usage_prot_G01694
   prot_pool -> prot_G01694  (chloroplast)
   Genes: ATTaz_0_CG10020

521. usage_prot_G01703
   prot_pool -> prot_G01703  (chloroplast)
   Genes: ATTaz_0_CG10110

522. usage_prot_G01705
   prot_pool -> prot_G01705  (chloroplast)
   Genes: ATTaz_0_CG10360

523. usage_prot_G01706
   prot_pool -> prot_G01706  (chloroplast)
   Genes: ATTaz_0_CG10990

524. usage_prot_G01707
   prot_pool -> prot_G01707  (chloroplast)
   Genes: ATTaz_0_CG10800

525. usage_prot_G01708
   prot_pool -> prot_G01708  (chloroplast)
   Genes: ATTaz_0_CG10070

526. usage_prot_G01711
   prot_pool -> prot_G01711  (chloroplast)
   Genes: ATTaz_0_CG10450

527. usage_prot_G01712
   prot_pool -> prot_G01712  (chloroplast)
   Genes: ATTaz_0_CG10480

528. usage_prot_G01713
   prot_pool -> prot_G01713  (chloroplast)
   Genes: ATTaz_0_CG11430

529. usage_prot_G01723
   prot_pool -> prot_G01723  (chloroplast)
   Genes: ATTaz_0_CG11390

530. usage_prot_G01724
   prot_pool -> prot_G01724  (chloroplast)
   Genes: ATTaz_0_CG10310

531. usage_prot_G01725
   prot_pool -> prot_G01725  (chloroplast)
   Genes: ATTaz_0_CG10440

532. usage_prot_G01728
   prot_pool -> prot_G01728  (chloroplast)
   Genes: ATTaz_0_CG10620

533. usage_prot_O04921
   prot_pool -> prot_O04921  (chloroplast)
   Genes: At2g30390

534. usage_prot_O22229
   prot_pool -> prot_O22229  (chloroplast)
   Genes: At2g41680

535. usage_prot_O22682
   prot_pool -> prot_O22682  (chloroplast)
   Genes: At3g03630

536. usage_prot_O23141
   prot_pool -> prot_O23141  (chloroplast)
   Genes: At4g34710

537. usage_prot_O23247
   prot_pool -> prot_O23247  (chloroplast)
   Genes: At4g26300

538. usage_prot_O23324
   prot_pool -> prot_O23324  (chloroplast)
   Genes: At4g14680

539. usage_prot_O23553
   prot_pool -> prot_O23553  (chloroplast)
   Genes: At4g17090

540. usage_prot_O48593
   prot_pool -> prot_O48593  (chloroplast)
   Genes: At4g17300

541. usage_prot_O48741
   prot_pool -> prot_O48741  (chloroplast)
   Genes: At1g03630

542. usage_prot_O48782
   prot_pool -> prot_O48782  (chloroplast)
   Genes: At2g26670

543. usage_prot_O49196
   prot_pool -> prot_O49196  (chloroplast)
   Genes: At4g39940

544. usage_prot_O49203
   prot_pool -> prot_O49203  (chloroplast)
   Genes: At4g11010

545. usage_prot_O49675
   prot_pool -> prot_O49675  (chloroplast)
   Genes: At4g19170

546. R07510 (R07510_EXP_2), EC 1.14.99.-
   15-cis-Phytoene + 2 Plastoquinone-9 + 0.213795 prot_O49675 -> 9,9'-dicis-zeta-Carotene + 2 Plastoquinol-9  (chloroplast)
   Genes: At4g19170
   Note: Imported from aragem model, gpr from Uniprot; Modified to account for stoichiometry; Mechanism unknown

547. usage_prot_O64903
   prot_pool -> prot_O64903  (chloroplast)
   Genes: At5g63310

548. usage_prot_O65572
   prot_pool -> prot_O65572  (chloroplast)
   Genes: At3g63520

549. R07510 (R07510_EXP_1), EC 1.14.99.-
   15-cis-Phytoene + 2 Plastoquinone-9 + 0.625033 prot_O65572 -> 9,9'-dicis-zeta-Carotene + 2 Plastoquinol-9  (chloroplast)
   Genes: At3g63520
   Note: Imported from aragem model, gpr from Uniprot; Modified to account for stoichiometry; Mechanism unknown

550. usage_prot_O82392
   prot_pool -> prot_O82392  (chloroplast)
   Genes: At2g29630

551. usage_prot_P09468
   prot_pool -> prot_P09468  (chloroplast)
   Genes: AtCg00470

552. usage_prot_P0DI07
   prot_pool -> prot_P0DI07  (chloroplast)
   Genes: At1g71920

553. usage_prot_P21218
   prot_pool -> prot_P21218  (chloroplast)
   Genes: At4g27440

554. usage_prot_P25853
   prot_pool -> prot_P25853  (chloroplast)
   Genes: At4g15210

555. usage_prot_P31166
   prot_pool -> prot_P31166  (chloroplast)
   Genes: At1g27450

556. usage_prot_P32068
   prot_pool -> prot_P32068  (chloroplast)
   Genes: At5g05730

557. usage_prot_P34802
   prot_pool -> prot_P34802  (chloroplast)
   Genes: At4g36810

558. usage_prot_P37271
   prot_pool -> prot_P37271  (chloroplast)
   Genes: At5g17230

559. geranylgeranyl-diphosphate:geranylgeranyl-diphosphate geranylgeranyltransferase (R07916), EC 2.5.1.32
   2 Geranylgeranyl_diphosphate + 248.688 prot_P37271 -> 2 Diphosphate, Pyrophosphate + all-trans-Phytoene  (chloroplast)
   Genes: At5g17230
   Note: Imported from aragem model, gpr from Uniprot

560. usage_prot_P42043
   prot_pool -> prot_P42043  (chloroplast)
   Genes: At5g26030

561. usage_prot_P46248
   prot_pool -> prot_P46248  (chloroplast)
   Genes: At4g31990

562. usage_prot_P46416
   prot_pool -> prot_P46416  (chloroplast)
   Genes: At5g27380

563. usage_prot_P46644
   prot_pool -> prot_P46644  (chloroplast)
   Genes: At5g11520

564. usage_prot_P47999
   prot_pool -> prot_P47999  (chloroplast)
   Genes: At2g43750

565. usage_prot_P52422
   prot_pool -> prot_P52422  (chloroplast)
   Genes: At1g31220

566. usage_prot_P53780
   prot_pool -> prot_P53780  (chloroplast)
   Genes: At3g57050

567. usage_prot_P55217
   prot_pool -> prot_P55217  (chloroplast)
   Genes: At3g01120

568. usage_prot_P55230
   prot_pool -> prot_P55230  (chloroplast)
   Genes: At1g27680

569. usage_prot_P55231
   prot_pool -> prot_P55231  (chloroplast)
   Genes: At4g39210

570. usage_prot_P56759
   prot_pool -> prot_P56759  (chloroplast)
   Genes: AtCg00130

571. usage_prot_P56760
   prot_pool -> prot_P56760  (chloroplast)
   Genes: AtCg00140

572. usage_prot_P56765
   prot_pool -> prot_P56765  (chloroplast)
   Genes: AtCg00500

573. usage_prot_P56768
   prot_pool -> prot_P56768  (chloroplast)
   Genes: AtCg00510

574. usage_prot_P56769
   prot_pool -> prot_P56769  (chloroplast)
   Genes: AtCg00630

575. usage_prot_P56779
   prot_pool -> prot_P56779  (chloroplast)
   Genes: AtCg00580

576. usage_prot_P56781
   prot_pool -> prot_P56781  (chloroplast)
   Genes: AtCg00550

577. usage_prot_P56782
   prot_pool -> prot_P56782  (chloroplast)
   Genes: AtCg00070

578. usage_prot_P56790
   prot_pool -> prot_P56790  (chloroplast)
   Genes: AtCg00300

579. usage_prot_P60129
   prot_pool -> prot_P60129  (chloroplast)
   Genes: AtCg00560

580. usage_prot_P61839
   prot_pool -> prot_P61839  (chloroplast)
   Genes: AtCg00690

581. usage_prot_P62090
   prot_pool -> prot_P62090  (chloroplast)
   Genes: AtCg01060

582. usage_prot_P62095
   prot_pool -> prot_P62095  (chloroplast)
   Genes: AtCg00570

583. usage_prot_P62100
   prot_pool -> prot_P62100  (chloroplast)
   Genes: AtCg00080

584. usage_prot_P62109
   prot_pool -> prot_P62109  (chloroplast)
   Genes: AtCg00220

585. usage_prot_P62113
   prot_pool -> prot_P62113  (chloroplast)
   Genes: AtCg00700

586. usage_prot_P93740
   prot_pool -> prot_P93740  (chloroplast)
   Genes: At2g42070

587. usage_prot_P93832
   prot_pool -> prot_P93832  (chloroplast)
   Genes: At1g80560

588. usage_prot_P93836
   prot_pool -> prot_P93836  (chloroplast)
   Genes: At1g06570

589. usage_prot_Q00917
   prot_pool -> prot_Q00917  (chloroplast)
   Genes: At5g49190

590. usage_prot_Q0WUA3
   prot_pool -> prot_Q0WUA3  (chloroplast)
   Genes: At1g60600

591. usage_prot_Q0WWW9
   prot_pool -> prot_Q0WWW9  (chloroplast)
   Genes: At5g59250

592. usage_prot_Q15KI9
   prot_pool -> prot_Q15KI9  (chloroplast)
   Genes: At1g68890/At1g68900

593. usage_prot_Q1ACB3
   prot_pool -> prot_Q1ACB3  (chloroplast)
   Genes: At3g11945

594. usage_prot_Q1H537
   prot_pool -> prot_Q1H537  (chloroplast)
   Genes: At5g18660

595. usage_prot_Q38802
   prot_pool -> prot_Q38802  (chloroplast)
   Genes: At4g02780

596. usage_prot_Q38814
   prot_pool -> prot_Q38814  (chloroplast)
   Genes: At5g54770

597. usage_prot_Q38932
   prot_pool -> prot_Q38932  (chloroplast)
   Genes: At5g57030

598. usage_prot_Q38933
   prot_pool -> prot_Q38933  (chloroplast)
   Genes: At3g10230

599. usage_prot_Q39101
   prot_pool -> prot_Q39101  (chloroplast)
   Genes: At5g01600

600. usage_prot_Q39249
   prot_pool -> prot_Q39249  (chloroplast)
   Genes: At1g08550

601. violaxanthin:ascorbate oxidoreductase (R10055), EC 1.23.5.1
   2 Ascorbate + Violaxanthin + 0.0157742 prot_Q39249 -> 2 H2O, water + 2 Dehydroascorbate + Zeaxanthin  (chloroplast)
   Genes: At1g08550
   Note: Imported from aragem model, gpr from Uniprot

602. usage_prot_Q3ED65
   prot_pool -> prot_Q3ED65  (chloroplast)
   Genes: At1g23360

603. usage_prot_Q3KTM0
   prot_pool -> prot_Q3KTM0  (chloroplast)
   Genes: At5g49740

604. Fe2+:NAD+ oxidoreductase; (R00092), EC 1.16.1.7
   NADH + 2 Fe3+ + 1.73099 prot_Q3KTM0 -> H+, proton + 2 Fe2+ + NAD+  (chloroplast)
   Genes: At5g49740
   Note: Imported from aragem model, gpr from Uniprot

605. usage_prot_Q42536
   prot_pool -> prot_Q42536  (chloroplast)
   Genes: At5g54190

606. usage_prot_Q42561
   prot_pool -> prot_Q42561  (chloroplast)
   Genes: At3g25110

607. usage_prot_Q42601
   prot_pool -> prot_Q42601  (chloroplast)
   Genes: At1g29900

608. usage_prot_Q43295
   prot_pool -> prot_Q43295  (chloroplast)
   Genes: At2g14750

609. usage_prot_Q43870
   prot_pool -> prot_Q43870  (chloroplast)
   Genes: At1g19920

610. usage_prot_Q56X52
   prot_pool -> prot_Q56X52  (chloroplast)
   Genes: At4g22260

611. usage_prot_Q56Y42
   prot_pool -> prot_Q56Y42  (chloroplast)
   Genes: At5g53580

612. usage_prot_Q5M731
   prot_pool -> prot_Q5M731  (chloroplast)
   Genes: At1g22940

613. usage_prot_Q66WT5
   prot_pool -> prot_Q66WT5  (chloroplast)
   Genes: At4g11910

614. usage_prot_Q6NPM8
   prot_pool -> prot_Q6NPM8  (chloroplast)
   Genes: At4g39120

615. usage_prot_Q76FS5
   prot_pool -> prot_Q76FS5  (chloroplast)
   Genes: At1g17050

616. usage_prot_Q7X9V3
   prot_pool -> prot_Q7X9V3  (chloroplast)
   Genes: At1g32070

617. usage_prot_Q7XA78
   prot_pool -> prot_Q7XA78  (chloroplast)
   Genes: At1g03055

618. usage_prot_Q7XJM2
   prot_pool -> prot_Q7XJM2  (chloroplast)
   Genes: At2g44990

619. usage_prot_Q84JF0
   prot_pool -> prot_Q84JF0  (chloroplast)
   Genes: At5g67520

620. usage_prot_Q84JF4
   prot_pool -> prot_Q84JF4  (chloroplast)
   Genes: At2g22910

621. usage_prot_Q84R11
   prot_pool -> prot_Q84R11  (chloroplast)
   Genes: At3g17470

622. usage_prot_Q84UV0
   prot_pool -> prot_Q84UV0  (chloroplast)
   Genes: At1g61680

623. usage_prot_Q8GUN2
   prot_pool -> prot_Q8GUN2  (chloroplast)
   Genes: At3g56490

624. usage_prot_Q8GXR9
   prot_pool -> prot_Q8GXR9  (chloroplast)
   Genes: At5g08740

625. usage_prot_Q8L493
   prot_pool -> prot_Q8L493  (chloroplast)
   Genes: At5g57850

626. usage_prot_Q8L762
   prot_pool -> prot_Q8L762  (chloroplast)
   Genes: At2g32290

627. usage_prot_Q8L785
   prot_pool -> prot_Q8L785  (chloroplast)
   Genes: At3g48110

628. usage_prot_Q8LAH8
   prot_pool -> prot_Q8LAH8  (chloroplast)
   Genes: At4g23900

629. usage_prot_Q8LDU4
   prot_pool -> prot_Q8LDU4  (chloroplast)
   Genes: At4g37000

630. usage_prot_Q8LE52
   prot_pool -> prot_Q8LE52  (chloroplast)
   Genes: At5g16710

631. usage_prot_Q8RUF8
   prot_pool -> prot_Q8RUF8  (chloroplast)
   Genes: At5g12040

632. usage_prot_Q8RWT8
   prot_pool -> prot_Q8RWT8  (chloroplast)
   Genes: At1g11870

633. usage_prot_Q8RX72
   prot_pool -> prot_Q8RX72  (chloroplast)
   Genes: At4g30910

634. usage_prot_Q8RXE9
   prot_pool -> prot_Q8RXE9  (chloroplast)
   Genes: At2g25840

635. usage_prot_Q8RXK8
   prot_pool -> prot_Q8RXK8  (chloroplast)
   Genes: At5g49030

636. usage_prot_Q8RYE9
   prot_pool -> prot_Q8RYE9  (chloroplast)
   Genes: At2g33255

637. usage_prot_Q8S948
   prot_pool -> prot_Q8S948  (chloroplast)
   Genes: At1g78510

638. usage_prot_Q8VWJ1
   prot_pool -> prot_Q8VWJ1  (chloroplast)
   Genes: At2g18950

639. usage_prot_Q8VY26
   prot_pool -> prot_Q8VY26  (chloroplast)
   Genes: At4g32810

640. usage_prot_Q8VY77
   prot_pool -> prot_Q8VY77  (chloroplast)
   Genes: At1g27695

641. usage_prot_Q8VYJ1
   prot_pool -> prot_Q8VYJ1  (chloroplast)
   Genes: At1g30520

642. usage_prot_Q8VYW2
   prot_pool -> prot_Q8VYW2  (chloroplast)
   Genes: At5g18670

643. usage_prot_Q8W033
   prot_pool -> prot_Q8W033  (chloroplast)
   Genes: At4g34240

644. usage_prot_Q8W593
   prot_pool -> prot_Q8W593  (chloroplast)
   Genes: At1g67280

645. usage_prot_Q93Z53
   prot_pool -> prot_Q93Z53  (chloroplast)
   Genes: At1g32440

646. usage_prot_Q944P7
   prot_pool -> prot_Q944P7  (chloroplast)
   Genes: At4g30920

647. usage_prot_Q94A82
   prot_pool -> prot_Q94A82  (chloroplast)
   Genes: At5g20070

648. usage_prot_Q94AF2
   prot_pool -> prot_Q94AF2  (chloroplast)
   Genes: At5g19150

649. usage_prot_Q94F00
   prot_pool -> prot_Q94F00  (chloroplast)
   Genes: At1g31190

650. usage_prot_Q94FY7
   prot_pool -> prot_Q94FY7  (chloroplast)
   Genes: At4g32770

651. usage_prot_Q94JM2
   prot_pool -> prot_Q94JM2  (chloroplast)
   Genes: At3g06200

652. usage_prot_Q9C524
   prot_pool -> prot_Q9C524  (chloroplast)
   Genes: At1g66430

653. usage_prot_Q9C5U8
   prot_pool -> prot_Q9C5U8  (chloroplast)
   Genes: At5g63890

654. usage_prot_Q9C666
   prot_pool -> prot_Q9C666  (chloroplast)
   Genes: At1g26220

655. usage_prot_Q9C9L4
   prot_pool -> prot_Q9C9L4  (chloroplast)
   Genes: At1g69720

656. usage_prot_Q9CA67
   prot_pool -> prot_Q9CA67  (chloroplast)
   Genes: At1g74470

657. usage_prot_Q9FFC7
   prot_pool -> prot_Q9FFC7  (chloroplast)
   Genes: At5g22800

658. usage_prot_Q9FK88
   prot_pool -> prot_Q9FK88  (chloroplast)
   Genes: At5g22510

659. usage_prot_Q9FKS0
   prot_pool -> prot_Q9FKS0  (chloroplast)
   Genes: At5g40870

660. usage_prot_Q9FLW9
   prot_pool -> prot_Q9FLW9  (chloroplast)
   Genes: At5g52920

661. usage_prot_Q9FMT1
   prot_pool -> prot_Q9FMT1  (chloroplast)
   Genes: At5g14200

662. usage_prot_Q9FN41
   prot_pool -> prot_Q9FN41  (chloroplast)
   Genes: At5g53850

663. usage_prot_Q9FYC2
   prot_pool -> prot_Q9FYC2  (chloroplast)
   Genes: At3g44880

664. usage_prot_Q9FYR6
   prot_pool -> prot_Q9FYR6  (chloroplast)
   Genes: At5g52520

665. usage_prot_Q9LHR4
   prot_pool -> prot_Q9LHR4  (chloroplast)
   Genes: At3g32040

666. usage_prot_Q9LI77
   prot_pool -> prot_Q9LI77  (chloroplast)
   Genes: At3g25660

667. usage_prot_Q9LIA0
   prot_pool -> prot_Q9LIA0  (chloroplast)
   Genes: At3g29430

668. usage_prot_Q9LIK0
   prot_pool -> prot_Q9LIK0  (chloroplast)
   Genes: At3g22960

669. usage_prot_Q9LIK9
   prot_pool -> prot_Q9LIK9  (chloroplast)
   Genes: At3g22890

670. usage_prot_Q9LJE2
   prot_pool -> prot_Q9LJE2  (chloroplast)
   Genes: At3g13490

671. usage_prot_Q9LK34
   prot_pool -> prot_Q9LK34  (chloroplast)
   Genes: At3g27190

672. usage_prot_Q9LMR3
   prot_pool -> prot_Q9LMR3  (chloroplast)
   Genes: At1g15710

673. usage_prot_Q9LQC0
   prot_pool -> prot_Q9LQC0  (chloroplast)
   Genes: At1g58300

674. usage_prot_Q9LRR0
   prot_pool -> prot_Q9LRR0  (chloroplast)
   Genes: At3g14510

675. usage_prot_Q9LSA9
   prot_pool -> prot_Q9LSA9  (chloroplast)
   Genes: At3g18680

676. usage_prot_Q9LTX3
   prot_pool -> prot_Q9LTX3  (chloroplast)
   Genes: At5g49970

677. usage_prot_Q9LUD9
   prot_pool -> prot_Q9LUD9  (chloroplast)
   Genes: At3g14550

678. usage_prot_Q9LUE1
   prot_pool -> prot_Q9LUE1  (chloroplast)
   Genes: At3g14530

679. usage_prot_Q9LV03
   prot_pool -> prot_Q9LV03  (chloroplast)
   Genes: At5g53460

680. usage_prot_Q9LVI9
   prot_pool -> prot_Q9LVI9  (chloroplast)
   Genes: At3g17810

681. usage_prot_Q9LVJ3
   prot_pool -> prot_Q9LVJ3  (chloroplast)
   Genes: At3g14050

682. usage_prot_Q9LY74
   prot_pool -> prot_Q9LY74  (chloroplast)
   Genes: At3g63410

683. usage_prot_Q9LYN2
   prot_pool -> prot_Q9LYN2  (chloroplast)
   Genes: At3g56090

684. usage_prot_Q9M2T9
   prot_pool -> prot_Q9M2T9  (chloroplast)
   Genes: At3g55400

685. usage_prot_Q9M336
   prot_pool -> prot_Q9M336  (chloroplast)
   Genes: At3g53900

686. usage_prot_Q9M591
   prot_pool -> prot_Q9M591  (chloroplast)
   Genes: At3g56940

687. usage_prot_Q9M876
   prot_pool -> prot_Q9M876  (chloroplast)
   Genes: At3g02660

688. usage_prot_Q9M903
   prot_pool -> prot_Q9M903  (chloroplast)
   Genes: At3g06960

689. usage_prot_Q9M9V6
   prot_pool -> prot_Q9M9V6  (chloroplast)
   Genes: At1g18870

690. usage_prot_Q9M9Y8
   prot_pool -> prot_Q9M9Y8  (chloroplast)
   Genes: At1g06820

691. usage_prot_Q9S756
   prot_pool -> prot_Q9S756  (chloroplast)
   Genes: At2g40300

692. usage_prot_Q9S795
   prot_pool -> prot_Q9S795  (chloroplast)
   Genes: At1g74920

693. usage_prot_Q9S7D8
   prot_pool -> prot_Q9S7D8  (chloroplast)
   Genes: At5g43780

694. usage_prot_Q9S7H8
   prot_pool -> prot_Q9S7H8  (chloroplast)
   Genes: At1g74710

695. usage_prot_Q9SA14
   prot_pool -> prot_Q9SA14  (chloroplast)
   Genes: At1g31180

696. usage_prot_Q9SAC0
   prot_pool -> prot_Q9SAC0  (chloroplast)
   Genes: At1g10830

697. usage_prot_Q9SAK2
   prot_pool -> prot_Q9SAK2  (chloroplast)
   Genes: At1g79460

698. usage_prot_Q9SCY0
   prot_pool -> prot_Q9SCY0  (chloroplast)
   Genes: At5g51820

699. usage_prot_Q9SD76
   prot_pool -> prot_Q9SD76  (chloroplast)
   Genes: At3g46970

700. usage_prot_Q9SI64
   prot_pool -> prot_Q9SI64  (chloroplast)
   Genes: At2g16500

701. usage_prot_Q9SIE1
   prot_pool -> prot_Q9SIE1  (chloroplast)
   Genes: At2g22250

702. usage_prot_Q9SIK1
   prot_pool -> prot_Q9SIK1  (chloroplast)
   Genes: At2g21590

703. usage_prot_Q9SJ89
   prot_pool -> prot_Q9SJ89  (chloroplast)
   Genes: At2g04700

704. usage_prot_Q9SLA8
   prot_pool -> prot_Q9SLA8  (chloroplast)
   Genes: At2g05990

705. usage_prot_Q9SNY3
   prot_pool -> prot_Q9SNY3  (chloroplast)
   Genes: At5g66280

706. usage_prot_Q9SR43
   prot_pool -> prot_Q9SR43  (chloroplast)
   Genes: At3g09150

707. usage_prot_Q9SRL5
   prot_pool -> prot_Q9SRL5  (chloroplast)
   Genes: At3g11050

708. usage_prot_Q9SV64
   prot_pool -> prot_Q9SV64  (chloroplast)
   Genes: At4g13050

709. usage_prot_Q9SV68
   prot_pool -> prot_Q9SV68  (chloroplast)
   Genes: At4g13010

710. usage_prot_Q9SYH1
   prot_pool -> prot_Q9SYH1  (chloroplast)
   Genes: At1g54130

711. usage_prot_Q9SZ54
   prot_pool -> prot_Q9SZ54  (chloroplast)
   Genes: At4g31870

712. usage_prot_Q9SZ63
   prot_pool -> prot_Q9SZ63  (chloroplast)
   Genes: At4g11980

713. usage_prot_Q9SZR0
   prot_pool -> prot_Q9SZR0  (chloroplast)
   Genes: At4g29890

714. usage_prot_Q9ZPF5
   prot_pool -> prot_Q9ZPF5  (chloroplast)
   Genes: At4g08870

715. usage_prot_Q9ZSK1
   prot_pool -> prot_Q9ZSK1  (chloroplast)
   Genes: At1g64970

716. usage_prot_Q9ZU77
   prot_pool -> prot_Q9ZU77  (chloroplast)
   Genes: At2g18620

717. usage_prot_Q9ZUC1
   prot_pool -> prot_Q9ZUC1  (chloroplast)
   Genes: At1g23740

718. usage_prot_Q9ZUR7
   prot_pool -> prot_Q9ZUR7  (chloroplast)
   Genes: At2g37500

719. usage_prot_standard
   prot_pool -> prot_standard  (chloroplast)
   Genes: std [standard]

720. valine:(S)-3-methyl-2-oxopentanoate aminotransferase (R02200), EC 2.6.1.32
   L-Valine + (S)-3-Methyl-2-oxopentanoic acid + 0.446751 prot_standard -> H+, proton + L-Isoleucine + 3-Methyl-2-oxobutanoate  (chloroplast)
   Note: Evidence and GPR from Uniprot or BRENDA

721. FADH2:NAD+ oxidoreductase (R09748), EC 1.5.1.36, 1.5.1.37, 1.5.1.45
   FADH2 + NAD+ + 0.446751 prot_standard -> NADH + FAD; Flavin adenine dinucleotide + H+, proton  (chloroplast)
   Note: Added for modeling purpose. Some way of activating FAD must be present